A KEGG organism pathway
Organism: Escherichia coli O104:H4 2009EL-2071 (EAEC) (Prokaryotes > Bacteria > Enterobacteria > Escherichia) (part 1 of 2)
Derived from the reference map by orthology, which does not show that the pathway is active here.

[Reaction sequence 1]
Step 1: beta-D-Glucose 6-phosphate <=> D-Glucono-1,5-lactone 6-phosphate. beta-D-Glucose 6-phosphate + NADP+ <=> D-Glucono-1,5-lactone 6-phosphate + NADPH + H+ (R02736, EC 1.1.1.363, 1.1.1.49). Catalysed by glucose-6-phosphate 1-dehydrogenase: O3O_14950. Alternatively: beta-D-Glucose 6-phosphate + NAD+ <=> D-Glucono-1,5-lactone 6-phosphate + NADH + H+ (R10907, EC 1.1.1.363). Catalysed by glucose-6-phosphate 1-dehydrogenase: O3O_14950.
Step 2: D-Glucono-1,5-lactone 6-phosphate <=> 6-Phospho-D-gluconate. D-Glucono-1,5-lactone 6-phosphate + H2O <=> 6-Phospho-D-gluconate (R02035, EC 3.1.1.31). Catalysed by 6-phosphogluconolactonase: O3O_07455.
Step 3: 6-Phospho-D-gluconate <=> D-Ribulose 5-phosphate. 6-Phospho-D-gluconate + NADP+ <=> D-Ribulose 5-phosphate + CO2 + NADPH + H+ (R01528, EC 1.1.1.44). Catalysed by 6-phosphogluconate dehydrogenase: O3O_16350. Alternatively: 6-Phospho-D-gluconate + NAD+ <=> D-Ribulose 5-phosphate + CO2 + NADH + H+ (R10221, EC 1.1.1.343). Catalysed by 6-phosphogluconate dehydrogenase: O3O_16350.
Step 4: D-Ribulose 5-phosphate <=> D-Xylulose 5-phosphate (R01529, EC 5.1.3.1). Catalysed by ribulose-phosphate 3-epimerase: O3O_23510.
Step 5: From the product of step 3: D-Ribulose 5-phosphate <=> D-Ribose 5-phosphate. D-Ribose 5-phosphate <=> D-Ribulose 5-phosphate (R01056, EC 5.3.1.6). Catalysed by ribose 5-phosphate isomerase A: O3O_20750; ribose 5-phosphate isomerase B: O3O_01935.
Step 6: D-Ribose 5-phosphate + D-Xylulose 5-phosphate <=> Sedoheptulose 7-phosphate + D-Glyceraldehyde 3-phosphate. Sedoheptulose 7-phosphate + D-Glyceraldehyde 3-phosphate <=> D-Ribose 5-phosphate + D-Xylulose 5-phosphate (R01641, EC 2.2.1.1). Catalysed by transketolase: O3O_18525, O3O_20875.
Step 7: Sedoheptulose 7-phosphate + D-Glyceraldehyde 3-phosphate <=> D-Erythrose 4-phosphate + D-Fructose 6-phosphate (R08575, EC 2.2.1.2). Catalysed by transaldolase: O3O_03880, O3O_18520.
Step 8: D-Erythrose 4-phosphate + D-Xylulose 5-phosphate <=> D-Fructose 6-phosphate + D-Glyceraldehyde 3-phosphate. D-Fructose 6-phosphate + D-Glyceraldehyde 3-phosphate <=> D-Erythrose 4-phosphate + D-Xylulose 5-phosphate (R01067, EC 2.2.1.1). Catalysed by transketolase: O3O_18525, O3O_20875.
Step 9: D-Fructose 6-phosphate <=> alpha-D-Glucose 6-phosphate. alpha-D-Glucose 6-phosphate <=> D-Fructose 6-phosphate (R13199, EC 5.3.1.9). Catalysed by glucose-6-phosphate isomerase: pgi (O3O_01605).
Step 10: alpha-D-Glucose 6-phosphate <=> beta-D-Glucose 6-phosphate (R02739, EC 5.1.3.15, 5.3.1.9). Catalysed by glucose-6-phosphate 1-epimerase: O3O_14565; glucose-6-phosphate isomerase: pgi.

[Reaction sequence 2]
Step 1: Phenylacetic acid <=> Phenylacetyl-CoA. ATP + Phenylacetic acid + CoA <=> AMP + Diphosphate + Phenylacetyl-CoA (R02539, EC 6.2.1.30). Catalysed by phenylacetate-CoA ligase: O3O_12150.
Step 2: Phenylacetyl-CoA <=> 2-(1,2-Epoxy-1,2-dihydrophenyl)acetyl-CoA. Phenylacetyl-CoA + Oxygen + NADPH + H+ <=> 2-(1,2-Epoxy-1,2-dihydrophenyl)acetyl-CoA + H2O + NADP+ (R09838, EC 1.14.13.149). Catalysed by ring-1,2-phenylacetyl-CoA epoxidase subunit PaaA: paaA (O3O_12100); ring-1,2-phenylacetyl-CoA epoxidase subunit PaaB: paaB (O3O_12105); ring-1,2-phenylacetyl-CoA epoxidase subunit PaaC: O3O_12110; ring-1,2-phenylacetyl-CoA epoxidase subunit PaaD: O3O_12115; ring-1,2-phenylacetyl-CoA epoxidase subunit PaaE: O3O_12120.
Step 3: 2-(1,2-Epoxy-1,2-dihydrophenyl)acetyl-CoA <=> 2-Oxepin-2(3H)-ylideneacetyl-CoA (R09837, EC 5.3.3.18). Catalysed by 2-(1,2-epoxy-1,2-dihydrophenyl)acetyl-CoA isomerase: O3O_12130.
Step 4: 2-Oxepin-2(3H)-ylideneacetyl-CoA <=> 3-Oxo-5,6-dehydrosuberyl-CoA semialdehyde. 2-Oxepin-2(3H)-ylideneacetyl-CoA + H2O <=> 3-Oxo-5,6-dehydrosuberyl-CoA semialdehyde (R09836, EC 3.3.2.12). Catalysed by oxepin-CoA hydrolase / 3-oxo-5,6-dehydrosuberyl-CoA semialdehyde dehydrogenase: O3O_12095.
Step 5: 3-Oxo-5,6-dehydrosuberyl-CoA semialdehyde <=> 3-Oxo-5,6-dehydrosuberyl-CoA. 3-Oxo-5,6-dehydrosuberyl-CoA semialdehyde + NADP+ + H2O <=> 3-Oxo-5,6-dehydrosuberyl-CoA + NADPH + H+ (R09820, EC 1.2.1.91). Catalysed by oxepin-CoA hydrolase / 3-oxo-5,6-dehydrosuberyl-CoA semialdehyde dehydrogenase: O3O_12095.
Step 6: 3-Oxo-5,6-dehydrosuberyl-CoA <=> 5-Carboxy-2-pentenoyl-CoA. 3-Oxo-5,6-dehydrosuberyl-CoA + CoA <=> 5-Carboxy-2-pentenoyl-CoA + Acetyl-CoA (R09839, EC 2.3.1.223). Catalysed by 3-oxo-5,6-didehydrosuberyl-CoA/3-oxoadipyl-CoA thiolase: O3O_12145; 2-(1,2-epoxy-1,2-dihydrophenyl)acetyl-CoA isomerase: O3O_12130.
Step 7: 5-Carboxy-2-pentenoyl-CoA <=> (3S)-3-Hydroxyadipyl-CoA. 5-Carboxy-2-pentenoyl-CoA + H2O <=> (3S)-3-Hydroxyadipyl-CoA (R06942, EC 4.2.1.17). Catalysed by enoyl-CoA hydratase: O3O_12125; 3-hydroxyacyl-CoA dehydrogenase / enoyl-CoA hydratase / 3-hydroxybutyryl-CoA epimerase: fadJ (O3O_17845); 3-hydroxyacyl-CoA dehydrogenase / enoyl-CoA hydratase / 3-hydroxybutyryl-CoA epimerase / enoyl-CoA isomerase: fadB (O3O_00700).
Step 8: (3S)-3-Hydroxyadipyl-CoA <=> 3-Oxoadipyl-CoA. (3S)-3-Hydroxyadipyl-CoA + NAD+ <=> 3-Oxoadipyl-CoA + NADH + H+ (R06941, EC 1.1.1.157, 1.1.1.35). Catalysed by 3-hydroxybutyryl-CoA dehydrogenase: O3O_12135; 3-hydroxyacyl-CoA dehydrogenase / enoyl-CoA hydratase / 3-hydroxybutyryl-CoA epimerase: fadJ; 3-hydroxyacyl-CoA dehydrogenase / enoyl-CoA hydratase / 3-hydroxybutyryl-CoA epimerase / enoyl-CoA isomerase: fadB.
Step 9: 3-Oxoadipyl-CoA <=> Succinyl-CoA. Succinyl-CoA + Acetyl-CoA <=> CoA + 3-Oxoadipyl-CoA (R00829, EC 2.3.1.16, 2.3.1.174). Catalysed by acetyl-CoA acyltransferase: fadA (O3O_00695), fadI (O3O_17850); 3-oxo-5,6-didehydrosuberyl-CoA/3-oxoadipyl-CoA thiolase: O3O_12145.

[Reaction sequence 3 (genes listed for only part of it)]
Step 1: trans-Cinnamate <=> cis-3-(3-Carboxyethenyl)-3,5-cyclohexadiene-1,2-diol. trans-Cinnamate + Oxygen + NADH + H+ <=> cis-3-(3-Carboxyethenyl)-3,5-cyclohexadiene-1,2-diol + NAD+ (R06783, EC 1.14.12.19). Catalysed by 3-phenylpropionate/trans-cinnamate dioxygenase ferredoxin reductase component: O3O_18945; 3-phenylpropionate/trans-cinnamate dioxygenase subunit alpha: O3O_18925; 3-phenylpropionate/trans-cinnamate dioxygenase subunit beta: O3O_18930; 3-phenylpropionate/trans-cinnamate dioxygenase ferredoxin component: O3O_18935.
Step 2: cis-3-(3-Carboxyethenyl)-3,5-cyclohexadiene-1,2-diol <=> trans-2,3-Dihydroxycinnamate. cis-3-(3-Carboxyethenyl)-3,5-cyclohexadiene-1,2-diol + NAD+ <=> trans-2,3-Dihydroxycinnamate + NADH + H+ (R06785, EC 1.3.1.87). Catalysed by 2,3-dihydroxy-2,3-dihydrophenylpropionate dehydrogenase: O3O_18940.
Step 3: From the substrate of step 1: trans-Cinnamate => trans-3-Hydroxycinnamate. Reaction R06781. No gene is listed for this step.
Step 4: trans-3-Hydroxycinnamate <=> trans-2,3-Dihydroxycinnamate. trans-3-Hydroxycinnamate + Oxygen + NADH + H+ <=> trans-2,3-Dihydroxycinnamate + H2O + NAD+ (R06787, EC 1.14.13.127). Catalysed by 3-(3-hydroxy-phenyl)propionate hydroxylase: mhpA (O3O_05555).
Step 5: trans-2,3-Dihydroxycinnamate <=> 2-Hydroxy-6-ketononatrienedioate. trans-2,3-Dihydroxycinnamate + Oxygen <=> 2-Hydroxy-6-ketononatrienedioate (R06788, EC 1.13.11.16). Catalysed by 2,3-dihydroxyphenylpropionate 1,2-dioxygenase: mhpB (O3O_05560).
Step 6: 2-Hydroxy-6-ketononatrienedioate <=> 2-Hydroxy-2,4-pentadienoate. 2-Hydroxy-6-ketononatrienedioate + H2O <=> 2-Hydroxy-2,4-pentadienoate + Fumarate (R06789, EC 3.7.1.14). Catalysed by 2-hydroxy-6-oxonona-2,4-dienedioate hydrolase: O3O_05565.
Step 7: 2-Hydroxy-2,4-pentadienoate <=> 4-Hydroxy-2-oxopentanoate. 2-Hydroxy-2,4-pentadienoate + H2O <=> 4-Hydroxy-2-oxopentanoate (R02601, EC 4.2.1.80). Catalysed by 2-keto-4-pentenoate hydratase: mhpD (O3O_05570).
Step 8: 4-Hydroxy-2-oxopentanoate <=> Acetaldehyde. Acetaldehyde + Pyruvate <=> 4-Hydroxy-2-oxopentanoate (R00750, EC 4.1.3.39). Catalysed by 4-hydroxy 2-oxovalerate aldolase: O3O_05580.
Step 9: Acetaldehyde <=> Acetyl-CoA. Acetaldehyde + CoA + NAD+ <=> Acetyl-CoA + NADH + H+ (R00228, EC 1.2.1.10). Catalysed by aldehyde dehydrogenase: O3O_18475; acetaldehyde dehydrogenase / alcohol dehydrogenase: O3O_11175; acetaldehyde dehydrogenase: O3O_05575.

[Reaction sequence 4]
Step 1: L-Lysine <=> Cadaverine. L-Lysine <=> Cadaverine + CO2 (R00462, EC 4.1.1.18). Catalysed by lysine decarboxylase: O3O_02145, O3O_04740.
Step 2: Cadaverine <=> 5-Aminopentanal. Cadaverine + 2-Oxoglutarate <=> 5-Aminopentanal + L-Glutamate (R12214, EC 2.6.1.82). Catalysed by putrescine aminotransferase: O3O_22055.
Step 3: 5-Aminopentanal <=> 5-Aminopentanoate. 5-Aminopentanal + NAD+ + H2O <=> 5-Aminopentanoate + NADH + H+ (R12215, EC 1.2.1.19). Catalysed by aminobutyraldehyde dehydrogenase: O3O_12355.
Step 4: 5-Aminopentanoate <=> 5-Oxopentanoate. 5-Aminopentanoate + 2-Oxoglutarate <=> 5-Oxopentanoate + L-Glutamate (R02274, EC 2.6.1.48). Catalysed by 4-aminobutyrate aminotransferase / (S)-3-amino-2-methylpropionate transaminase / 5-aminovalerate transaminase: O3O_19405.
Step 5: 5-Oxopentanoate <=> Glutarate. 5-Oxopentanoate + NAD+ + H2O <=> Glutarate + NADH + H+ (R02401, EC 1.2.1.20). Catalysed by succinate-semialdehyde dehydrogenase / glutarate-semialdehyde dehydrogenase: gabD (O3O_19400).
Step 6: Glutarate + 2-Oxoglutarate <=> (S)-2-Hydroxyglutarate + Succinate. Glutarate + 2-Oxoglutarate + Oxygen <=> (S)-2-Hydroxyglutarate + Succinate + CO2 (R12216, EC 1.14.11.64). Catalysed by glutarate dioxygenase: O3O_19390.
Step 7: (S)-2-Hydroxyglutarate <=> 2-Oxoglutarate. (S)-2-Hydroxyglutarate + Quinone <=> 2-Oxoglutarate + Hydroquinone (R12217, EC 1.1.5.13). Catalysed by (S)-2-hydroxyglutarate dehydrogenase: O3O_19395.

[Reaction sequence 5 (genes listed for only part of it)]
Step 1: Oxaloacetate + Propanoyl-CoA <=> 2-Methylcitrate. 2-Methylcitrate + CoA <=> Propanoyl-CoA + Oxaloacetate + H2O (R00931, EC 2.3.3.5). Catalysed by 2-methylcitrate synthase: O3O_05485.
Step 2: 2-Methylcitrate <=> 2-Methyl-trans-aconitate. Reaction R11263. No gene is listed for this step.
Step 3: 2-Methyl-trans-aconitate <=> (Z)-But-2-ene-1,2,3-tricarboxylate. Reaction R11264. No gene is listed for this step.
* Alternative to steps 2-3: 2-Methylcitrate <=> (Z)-But-2-ene-1,2,3-tricarboxylate. 2-Methylcitrate <=> (Z)-But-2-ene-1,2,3-tricarboxylate + H2O (R04424, EC 4.2.1.79). Catalysed by 2-methylcitrate dehydratase: prpD (O3O_05490).
Step 4: (Z)-But-2-ene-1,2,3-tricarboxylate <=> (2S,3R)-3-Hydroxybutane-1,2,3-tricarboxylate. (2S,3R)-3-Hydroxybutane-1,2,3-tricarboxylate <=> (Z)-But-2-ene-1,2,3-tricarboxylate + H2O (R04425, EC 4.2.1.99). Catalysed by aconitate hydratase 2 / 2-methylisocitrate dehydratase: O3O_04410; aconitate hydratase A / 2-methylisocitrate dehydratase: O3O_11670.
Step 5: (2S,3R)-3-Hydroxybutane-1,2,3-tricarboxylate <=> Succinate. (2S,3R)-3-Hydroxybutane-1,2,3-tricarboxylate <=> Pyruvate + Succinate (R00409, EC 4.1.3.30). Catalysed by isocitrate/methylisocitrate lyase: O3O_01540; methylisocitrate lyase: prpB (O3O_05480).
Step 6: Succinate <=> Fumarate. Quinone + Succinate <=> Hydroquinone + Fumarate (R02164, EC 1.3.5.1). Catalysed by succinate dehydrogenase flavoprotein subunit: sdhA (O3O_07265); succinate dehydrogenase iron-sulfur subunit: sdhB (O3O_07270); succinate dehydrogenase cytochrome b subunit: sdhC (O3O_07255); succinate dehydrogenase membrane anchor subunit: sdhD (O3O_07260); succinate dehydrogenase flavoprotein subunit: O3O_02525; succinate dehydrogenase iron-sulfur subunit: O3O_02520; succinate dehydrogenase subunit C: O3O_02515; succinate dehydrogenase subunit D: O3O_02510.
Step 7: Fumarate <=> (S)-Malate. (S)-Malate <=> Fumarate + H2O (R01082, EC 4.2.1.2). Catalysed by fumarate hydratase D: O3O_13775; fumarate hydratase, class I: O3O_02095, O3O_13460; fumarate hydratase, class II: fumC (O3O_13455); fumarate hydratase E: O3O_20850.
Step 8: (S)-Malate <=> Oxaloacetate. (S)-Malate + NAD+ <=> Oxaloacetate + NADH + H+ (R00342, EC 1.1.1.37). Catalysed by malate dehydrogenase: O3O_22860. Alternatively: (S)-Malate + Quinone <=> Oxaloacetate + Hydroquinone (R00361, EC 1.1.5.4). Catalysed by malate dehydrogenase (quinone): O3O_17240.

[Reaction sequence 6]
Step 1: Ascorbate <=> L-Ascorbate 6-phosphate. Protein N(pi)-phospho-L-histidine + Ascorbate <=> Protein histidine + L-Ascorbate 6-phosphate (R07671, EC 2.7.1.194). Catalysed by ascorbate PTS system EIIA or EIIAB component: O3O_02720, O3O_03210; ascorbate PTS system EIIB component: O3O_02715, O3O_03215; ascorbate PTS system EIIC component: ulaA (O3O_02710), O3O_03220.
Step 2: L-Ascorbate 6-phosphate <=> 3-Dehydro-L-gulonate 6-phosphate. L-Ascorbate 6-phosphate + H2O <=> 3-Dehydro-L-gulonate 6-phosphate (R07677, EC 3.1.1.-). Catalysed by L-ascorbate 6-phosphate lactonase: O3O_02705.
Step 3: 3-Dehydro-L-gulonate 6-phosphate <=> L-Xylulose 5-phosphate. 3-Dehydro-L-gulonate 6-phosphate + H+ <=> L-Xylulose 5-phosphate + CO2 (R07125, EC 4.1.1.85). Catalysed by 3-dehydro-L-gulonate-6-phosphate decarboxylase: ulaD (O3O_02725).
Step 4: L-Xylulose 5-phosphate <=> L-Ribulose 5-phosphate. L-Ribulose 5-phosphate <=> L-Xylulose 5-phosphate (R03244, EC 5.1.3.22). Catalysed by L-ribulose-5-phosphate 3-epimerase: O3O_02730, O3O_24730.
Step 5: L-Ribulose 5-phosphate <=> D-Xylulose 5-phosphate (R05850, EC 5.1.3.4). Catalysed by L-ribulose-5-phosphate 4-epimerase: sgaE (O3O_02735), araD (O3O_04135), sgbE (O3O_24735).

[Reaction sequence 7]
Step 1: D-Galacturonate <=> D-Tagaturonate (R01983, EC 5.3.1.12). Catalysed by glucuronate isomerase: O3O_22150.
Step 2: D-Tagaturonate <=> D-Altronate. D-Altronate + NAD+ <=> D-Tagaturonate + NADH + H+ (R02555, EC 1.1.1.58). Catalysed by tagaturonate reductase: O3O_12760.
Step 3: D-Altronate <=> 2-Dehydro-3-deoxy-D-gluconate. D-Altronate <=> 2-Dehydro-3-deoxy-D-gluconate + H2O (R01540, EC 4.2.1.7). Catalysed by altronate hydrolase: O3O_22145.
Step 4: 2-Dehydro-3-deoxy-D-gluconate <=> 2-Dehydro-3-deoxy-6-phospho-D-gluconate. ATP + 2-Dehydro-3-deoxy-D-gluconate <=> ADP + 2-Dehydro-3-deoxy-6-phospho-D-gluconate (R01541, EC 2.7.1.45). Catalysed by 2-dehydro-3-deoxygluconokinase: O3O_24405.
Step 5: 2-Dehydro-3-deoxy-6-phospho-D-gluconate <=> Pyruvate + D-Glyceraldehyde 3-phosphate. 2-Dehydro-3-deoxy-6-phospho-D-gluconate <=> D-Glyceraldehyde 3-phosphate + Pyruvate (R05605, EC 4.1.2.14). Catalysed by 2-dehydro-3-deoxyphosphogluconate aldolase / (4S)-4-hydroxy-2-oxoglutarate aldolase: O3O_14940.

[Reaction sequence 8]
Step 1: Sulfate <=> Adenylyl sulfate. ATP + Sulfate <=> Diphosphate + Adenylyl sulfate (R00529, EC 2.7.7.4). Catalysed by sulfate adenylyltransferase subunit 1: cysN (O3O_19875); sulfate adenylyltransferase subunit 2: O3O_19880.
Step 2: Adenylyl sulfate <=> 3'-Phosphoadenylyl sulfate. ATP + Adenylyl sulfate <=> ADP + 3'-Phosphoadenylyl sulfate (R00509, EC 2.7.1.25). Catalysed by adenylylsulfate kinase: O3O_19870.
Step 3: 3'-Phosphoadenylyl sulfate <=> Sulfite. Thioredoxin + 3'-Phosphoadenylyl sulfate <=> Thioredoxin disulfide + Sulfite + Adenosine 3',5'-bisphosphate (R02021, EC 1.8.4.8). Catalysed by phosphoadenosine phosphosulfate reductase: O3O_19940.
Step 4: Sulfite <=> Hydrogen sulfide. Hydrogen sulfide + 3 NADP+ + 3 H2O <=> Sulfite + 3 NADPH + 3 H+ (R00858, EC 1.8.1.2). Catalysed by sulfite reductase (NADPH) flavoprotein alpha-component: cysJ (O3O_19950); sulfite reductase (NADPH) hemoprotein beta-component: O3O_19945.

[Reaction sequence 9]
Step 1: Nitrate => Nitrite. Nitrite + Acceptor + H2O <=> Nitrate + Reduced acceptor (R00798, EC 1.7.99.-). Catalysed by nitrate reductase / nitrite oxidoreductase, alpha subunit: O3O_11100, O3O_12475; nitrate reductase / nitrite oxidoreductase, beta subunit: O3O_11105, O3O_12470; nitrate reductase gamma subunit: O3O_11115, O3O_12460; nitrate reductase (cytochrome): O3O_17215; nitrate reductase (cytochrome), electron transfer subunit: napB (O3O_17200). Alternatively: Nitrate + Hydroquinone <=> Nitrite + Quinone + H2O (R09497, EC 1.7.5.1). Catalysed by nitrate reductase / nitrite oxidoreductase, alpha subunit: O3O_11100, O3O_12475; nitrate reductase / nitrite oxidoreductase, beta subunit: O3O_11105, O3O_12470; nitrate reductase gamma subunit: O3O_11115, O3O_12460. Alternatively: 2 Ferrocytochrome + Nitrate <=> 2 Ferricytochrome + Nitrite + H2O (R03071, EC 1.9.6.1). Catalysed by nitrate reductase (cytochrome): O3O_17215.
Step 2: Nitrite <=> Ammonia. Ammonia + 3 NAD+ + 2 H2O <=> Nitrite + 3 NADH + 3 H+ (R00787, EC 1.7.1.15). Catalysed by nitrite reductase (NADH) large subunit: O3O_23410; nitrite reductase (NADH) small subunit: nirD (O3O_23415). Alternatively: Ammonia + 2 H2O + 6 Ferricytochrome c <=> Nitrite + 6 Ferrocytochrome c + 6 H+ (R05712, EC 1.7.2.2). Catalysed by nitrite reductase (cytochrome c-552): nrfA (O3O_01855).

[Reaction sequence 10]
Step 1: Acetyl-CoA <=> Acetyl phosphate. Acetyl-CoA + Orthophosphate <=> CoA + Acetyl phosphate (R00230, EC 2.3.1.8). Catalysed by phosphate acetyltransferase: O3O_17625.
Step 2: Acetyl phosphate <=> Acetate. ATP + Acetate <=> ADP + Acetyl phosphate (R00315, EC 2.7.2.1). Catalysed by acetate kinase: O3O_17620.

[Reaction sequence 11 (genes listed for only part of it)]
Step 1: Acetyl-CoA <=> Pyruvate. 2 Reduced ferredoxin + Acetyl-CoA + CO2 + 2 H+ <=> 2 Oxidized ferredoxin + Pyruvate + CoA (R01196, EC 1.2.7.1). Catalysed by pyruvate-ferredoxin/flavodoxin oxidoreductase: O3O_12045. Alternatively: Pyruvate + CoA + Oxidized flavodoxin <=> Acetyl-CoA + CO2 + Reduced flavodoxin (R10866, EC 1.2.8.1). Catalysed by pyruvate-ferredoxin/flavodoxin oxidoreductase: O3O_12045.
Step 2: Pyruvate <=> Phosphoenolpyruvate. ATP + Pyruvate + H2O <=> AMP + Phosphoenolpyruvate + Orthophosphate (R00199, EC 2.7.9.2). Catalysed by pyruvate, water dikinase: O3O_13915.
Step 3: Phosphoenolpyruvate <=> Oxaloacetate. Orthophosphate + Oxaloacetate <=> H2O + Phosphoenolpyruvate + CO2 (R00345, EC 4.1.1.31). Catalysed by phosphoenolpyruvate carboxylase: O3O_01295.
Step 4: Oxaloacetate <=> (S)-Malate. Reaction R00342 (O3O_22860), as in step 8 of reaction sequence 5.
Step 5: (S)-Malate <=> Fumarate. Reaction R01082 (O3O_13775, O3O_02095, O3O_13460, fumC, O3O_20850), as in step 7 of reaction sequence 5.
Step 6: Fumarate <=> Succinate. Reaction R02164 (sdhA, sdhB, sdhC, sdhD, O3O_02525, O3O_02520, O3O_02515, O3O_02510), as in step 6 of reaction sequence 5.
Step 7: Succinate <=> Succinyl-CoA. ATP + Succinate + CoA <=> ADP + Orthophosphate + Succinyl-CoA (R00405, EC 6.2.1.5). Catalysed by succinyl-CoA synthetase alpha subunit: O3O_07290; succinyl-CoA synthetase beta subunit: sucC (O3O_07285).
Step 8: Succinyl-CoA <=> 2-Oxoglutarate. Reaction R01197. No gene is listed for this step.
Step 9: 2-Oxoglutarate <=> Isocitrate. Isocitrate + NADP+ <=> 2-Oxoglutarate + CO2 + NADPH + H+ (R00267, EC 1.1.1.42). Catalysed by isocitrate dehydrogenase: O3O_10740.
Step 10: Isocitrate <=> cis-Aconitate. Isocitrate <=> cis-Aconitate + H2O (R01900, EC 4.2.1.3). Catalysed by aconitate hydratase: O3O_07475, O3O_11670; aconitate hydratase 2 / 2-methylisocitrate dehydratase: O3O_04410.
Step 11: cis-Aconitate <=> Citrate. Citrate <=> cis-Aconitate + H2O (R01325, EC 4.2.1.3). Catalysed by aconitate hydratase: O3O_07475, O3O_11670; aconitate hydratase 2 / 2-methylisocitrate dehydratase: O3O_04410.
Step 12: Citrate <=> (3S)-Citryl-CoA. Reaction R01322. No gene is listed for this step.
Step 13: (3S)-Citryl-CoA <=> Oxaloacetate + Acetyl-CoA. Reaction R00354. No gene is listed for this step.

[Reaction sequence 12 (genes listed for only part of it)]
Step 1: CO2 + D-Ribulose 1,5-bisphosphate <=> 3-Phospho-D-glycerate. Reaction R00024. No gene is listed for this step.
Step 2: 3-Phospho-D-glycerate <=> 3-Phospho-D-glyceroyl phosphate. ATP + 3-Phospho-D-glycerate <=> ADP + 3-Phospho-D-glyceroyl phosphate (R01512, EC 2.7.2.3). Catalysed by phosphoglycerate kinase: pgk (O3O_20810).
Step 3: 3-Phospho-D-glyceroyl phosphate <=> D-Glyceraldehyde 3-phosphate. D-Glyceraldehyde 3-phosphate + Orthophosphate + NAD+ <=> 3-Phospho-D-glyceroyl phosphate + NADH + H+ (R01061, EC 1.2.1.12). Catalysed by glyceraldehyde 3-phosphate dehydrogenase (phosphorylating): O3O_12215, gapA (O3O_14560).
Step 4: D-Glyceraldehyde 3-phosphate <=> Glycerone phosphate (R01015, EC 5.3.1.1). Catalysed by triosephosphate isomerase (TIM): tpiA (O3O_01070).
Step 5: D-Glyceraldehyde 3-phosphate + Glycerone phosphate <=> D-Fructose 1,6-bisphosphate. D-Fructose 1,6-bisphosphate <=> Glycerone phosphate + D-Glyceraldehyde 3-phosphate (R01068, EC 4.1.2.13). Catalysed by fructose-bisphosphate aldolase, class II: O3O_20805; fructose-bisphosphate aldolase, class I: O3O_16660.
Step 6: D-Fructose 1,6-bisphosphate <=> D-Fructose 6-phosphate. D-Fructose 1,6-bisphosphate + H2O <=> D-Fructose 6-phosphate + Orthophosphate (R00762, EC 3.1.3.11). Catalysed by fructose-1,6-bisphosphatase II: glpX (O3O_01100), O3O_20855; fructose-1,6-bisphosphatase I: O3O_02905.
Step 7: D-Fructose 6-phosphate + D-Glyceraldehyde 3-phosphate <=> D-Erythrose 4-phosphate + D-Xylulose 5-phosphate. Reaction R01067 (O3O_18525, O3O_20875), as in step 8 of reaction sequence 1.
Step 8: D-Erythrose 4-phosphate + Glycerone phosphate <=> Sedoheptulose 1,7-bisphosphate. Sedoheptulose 1,7-bisphosphate <=> Glycerone phosphate + D-Erythrose 4-phosphate (R01829, EC 4.1.2.13). Catalysed by fructose-bisphosphate aldolase, class II: O3O_20805; fructose-bisphosphate aldolase, class I: O3O_16660.
Step 9: From the product of step 7: D-Erythrose 4-phosphate + D-Fructose 6-phosphate <=> Sedoheptulose 7-phosphate + D-Glyceraldehyde 3-phosphate. Reaction R08575 (O3O_03880, O3O_18520), as in step 7 of reaction sequence 1.
Step 10: From the product of step 8: Sedoheptulose 1,7-bisphosphate <=> Sedoheptulose 7-phosphate. Reaction R01845. No gene is listed for this step.
Step 11: Sedoheptulose 7-phosphate + D-Glyceraldehyde 3-phosphate <=> D-Ribose 5-phosphate + D-Xylulose 5-phosphate. Reaction R01641 (O3O_18525, O3O_20875), as in step 6 of reaction sequence 1.
Step 12: D-Ribose 5-phosphate <=> D-Ribulose 5-phosphate. Reaction R01056 (O3O_20750, O3O_01935), as in step 5 of reaction sequence 1.
Step 13: From the product of step 11: D-Xylulose 5-phosphate <=> D-Ribulose 5-phosphate. Reaction R01529 (O3O_23510), as in step 4 of reaction sequence 1.
Step 14: D-Ribulose 5-phosphate <=> D-Ribulose 1,5-bisphosphate. Reaction R01523. No gene is listed for this step.

[Reaction sequence 13 (genes listed for only part of it)]
Step 1: L-Lysine <=> 5-Aminopentanamide. Reaction R00449. No gene is listed for this step.
Step 2: 5-Aminopentanamide <=> 5-Aminopentanoate. Reaction R02273. No gene is listed for this step.
Step 3: 5-Aminopentanoate <=> 5-Oxopentanoate. Reaction R02274 (O3O_19405), as in step 4 of reaction sequence 4.
Step 4: 5-Oxopentanoate <=> Glutarate. Reaction R02401 (gabD), as in step 5 of reaction sequence 4.
Step 5: Glutarate + 2-Oxoglutarate <=> (S)-2-Hydroxyglutarate + Succinate. Reaction R12216 (O3O_19390), as in step 6 of reaction sequence 4.
Step 6: (S)-2-Hydroxyglutarate <=> 2-Oxoglutarate. Reaction R12217 (O3O_19395), as in step 7 of reaction sequence 4.
Step 7: From the product of step 4: Glutarate <=> Glutaryl-CoA. Reaction R13035. No gene is listed for this step.
Step 8: Glutaryl-CoA <=> Crotonoyl-CoA. Reaction R02488. No gene is listed for this step.
Step 9: Crotonoyl-CoA <=> (S)-3-Hydroxybutanoyl-CoA. (S)-3-Hydroxybutanoyl-CoA <=> Crotonoyl-CoA + H2O (R03026, EC 4.2.1.17). Catalysed by enoyl-CoA hydratase: O3O_12125; 3-hydroxyacyl-CoA dehydrogenase / enoyl-CoA hydratase / 3-hydroxybutyryl-CoA epimerase: fadJ; 3-hydroxyacyl-CoA dehydrogenase / enoyl-CoA hydratase / 3-hydroxybutyryl-CoA epimerase / enoyl-CoA isomerase: fadB.
Step 10: (S)-3-Hydroxybutanoyl-CoA <=> Acetoacetyl-CoA. (S)-3-Hydroxybutanoyl-CoA + NAD+ <=> Acetoacetyl-CoA + NADH + H+ (R01975, EC 1.1.1.35). Catalysed by 3-hydroxyacyl-CoA dehydrogenase / enoyl-CoA hydratase / 3-hydroxybutyryl-CoA epimerase: fadJ; 3-hydroxyacyl-CoA dehydrogenase / enoyl-CoA hydratase / 3-hydroxybutyryl-CoA epimerase / enoyl-CoA isomerase: fadB.
Step 11: Acetoacetyl-CoA <=> Acetyl-CoA. 2 Acetyl-CoA <=> CoA + Acetoacetyl-CoA (R00238, EC 2.3.1.16, 2.3.1.9). Catalysed by acetyl-CoA C-acetyltransferase: O3O_20360; acetyl-CoA acyltransferase: fadA, fadI.

[Further reactions]
* Acetyl-CoA <=> Malonyl-CoA. ATP + Acetyl-CoA + HCO3- <=> ADP + Orthophosphate + Malonyl-CoA (R00742, EC 6.4.1.2). Catalysed by acetyl-CoA carboxylase, biotin carboxylase subunit: O3O_22960; acetyl-CoA carboxylase carboxyl transferase subunit alpha: O3O_04735; acetyl-CoA carboxylase carboxyl transferase subunit beta: O3O_17720; acetyl-CoA carboxylase biotin carboxyl carrier protein: O3O_22955.
* 3-Hydroxypropionyl-CoA <=> Propenoyl-CoA. 3-Hydroxypropionyl-CoA <=> Propenoyl-CoA + H2O (R03045, EC 4.2.1.17). Catalysed by enoyl-CoA hydratase: O3O_12125; 3-hydroxyacyl-CoA dehydrogenase / enoyl-CoA hydratase / 3-hydroxybutyryl-CoA epimerase: fadJ; 3-hydroxyacyl-CoA dehydrogenase / enoyl-CoA hydratase / 3-hydroxybutyryl-CoA epimerase / enoyl-CoA isomerase: fadB.
* Propenoyl-CoA <=> Propanoyl-CoA. Propanoyl-CoA + NADP+ <=> Propenoyl-CoA + NADPH + H+ (R00919, EC 1.3.1.-). Catalysed by acrylyl-CoA reductase (NADPH): O3O_22945.
* (R)-Methylmalonyl-CoA <=> Succinyl-CoA (R00833, EC 5.4.99.2). Catalysed by methylmalonyl-CoA mutase: O3O_20760, O3O_20765.
* 2-Hydroxymuconate <=> gamma-Oxalocrotonate (R03966, EC 5.3.2.6). Catalysed by 4-oxalocrotonate tautomerase: O3O_12440.
* 2-Hydroxy-5-methyl-cis,cis-muconate <=> 2-Oxo-5-methyl-cis-muconate (R05389, EC 5.3.2.6). Catalysed by 4-oxalocrotonate tautomerase: O3O_12440.
* Oxaloacetate + Acetyl-CoA <=> Citrate. Citrate + CoA <=> Acetyl-CoA + H2O + Oxaloacetate (R00351, EC 2.3.3.1, 2.3.3.5). Catalysed by citrate synthase: gltA (O3O_07250); 2-methylcitrate synthase: O3O_05485.
* Isocitrate <=> Oxalosuccinate. Isocitrate + NADP+ <=> Oxalosuccinate + NADPH + H+ (R01899, EC 1.1.1.42). Catalysed by isocitrate dehydrogenase: O3O_10740.
* Oxalosuccinate <=> 2-Oxoglutarate. Oxalosuccinate <=> 2-Oxoglutarate + CO2 (R00268, EC 1.1.1.42). Catalysed by isocitrate dehydrogenase: O3O_10740.
* 2-Oxoglutarate <=> L-Glutamate. L-Glutamate + NADP+ + H2O <=> 2-Oxoglutarate + Ammonia + NADPH + H+ (R00248, EC 1.4.1.13, 1.4.1.4). Catalysed by glutamate dehydrogenase (NADP+): O3O_14460; glutamate synthase (NADPH) large chain: gltB (O3O_22765); glutamate synthase (NADPH) small chain: gltD (O3O_22770).
* L-Lysine <=> D-Lysine (R00460, EC 5.1.1.10). Catalysed by amino-acid racemase: O3O_20340.
* 2-Oxoadipate <=> (R)-2-Hydroxyglutarate. 2-Oxoadipate + Oxygen <=> (R)-2-Hydroxyglutarate + CO2 (R13011, EC 1.13.11.93). Catalysed by 2-oxoadipate dioxygenase/decarboxylase: O3O_12245.
* (R)-2-Hydroxyglutarate <=> 2-Oxoglutarate (R13036, EC 1.1.-.-). Catalysed by (R)-2-hydroxyglutarate dehydrogenase: O3O_13835.
* Glycine <=> L-Serine. 5,10-Methylenetetrahydrofolate + Glycine + H2O <=> Tetrahydrofolate + L-Serine (R00945, EC 2.1.2.1). Catalysed by glycine hydroxymethyltransferase: glyA (O3O_18990).
* Hydroxypyruvate <=> D-Glycerate. D-Glycerate + NAD+ <=> Hydroxypyruvate + NADH + H+ (R01388, EC 1.1.1.81). Catalysed by glyoxylate/hydroxypyruvate/2-ketogluconate reductase: O3O_24580; glyoxylate/hydroxypyruvate reductase: ghrA (O3O_09910).
* D-Glycerate <=> 2-Phospho-D-glycerate. D-Glycerate + ATP <=> 2-Phospho-D-glycerate + ADP (R08572, EC 2.7.1.165). Catalysed by glycerate 2-kinase: O3O_06365, O3O_22325.
* 2-Phospho-D-glycerate <=> Phosphoenolpyruvate. 2-Phospho-D-glycerate <=> Phosphoenolpyruvate + H2O (R00658, EC 4.2.1.11). Catalysed by enolase 1/2/3: eno (O3O_20035).
* Acetate <=> Acetyl-CoA. ATP + Acetate + CoA <=> AMP + Diphosphate + Acetyl-CoA (R00235, EC 6.2.1.1). Catalysed by acetyl-CoA synthetase: O3O_01850.
* CO2 <=> Formate. CO2 + Hydrogen <=> Formate (R12754, EC 1.17.98.5). Catalysed by formate dehydrogenase (hydrogenase) / hydrogen-dependent carbon dioxide reductase: O3O_01900, O3O_01905.
* 10-Formyltetrahydrofolate <=> 5,10-Methenyltetrahydrofolate. 5,10-Methenyltetrahydrofolate + H2O <=> 10-Formyltetrahydrofolate + H+ (R01655, EC 3.5.4.9). Catalysed by methylenetetrahydrofolate dehydrogenase (NADP+) / methenyltetrahydrofolate cyclohydrolase: O3O_06440.
* 5,10-Methenyltetrahydrofolate <=> 5,10-Methylenetetrahydrofolate. 5,10-Methylenetetrahydrofolate + NADP+ <=> 5,10-Methenyltetrahydrofolate + NADPH (R01220, EC 1.5.1.5). Catalysed by methylenetetrahydrofolate dehydrogenase (NADP+) / methenyltetrahydrofolate cyclohydrolase: O3O_06440.
* 5,10-Methylenetetrahydrofolate <=> 5-Methyltetrahydrofolate. 5-Methyltetrahydrofolate + NAD+ <=> 5,10-Methylenetetrahydrofolate + NADH + H+ (R07168, EC 1.5.1.54). Catalysed by methylenetetrahydrofolate reductase (NADH): metF (O3O_01220).
* (2R)-3-Sulfolactate <=> 3-Sulfopyruvate. (2R)-3-Sulfolactate + NAD+ <=> 3-Sulfopyruvate + NADH + H+ (R07136, EC 1.1.1.37). Catalysed by malate dehydrogenase: O3O_22860.
* D-Galactonate <=> 2-Dehydro-3-deoxy-D-galactonate. D-Galactonate <=> 2-Dehydro-3-deoxy-D-galactonate + H2O (R03033, EC 4.2.1.6). Catalysed by galactonate dehydratase: O3O_25560.
* L-Aspartate <=> 4-Phospho-L-aspartate. ATP + L-Aspartate <=> ADP + 4-Phospho-L-aspartate (R00480, EC 2.7.2.4). Catalysed by aspartate kinase: O3O_01600; bifunctional aspartokinase / homoserine dehydrogenase 1: thrA (O3O_03850); bifunctional aspartokinase / homoserine dehydrogenase 2: metL (O3O_01210).
* 4-Phospho-L-aspartate <=> L-Aspartate 4-semialdehyde. L-Aspartate 4-semialdehyde + Orthophosphate + NADP+ <=> 4-Phospho-L-aspartate + NADPH + H+ (R02291, EC 1.2.1.11). Catalysed by aspartate-semialdehyde dehydrogenase: O3O_23765.
* D-Fructose 6-phosphate <=> D-Fructose 1,6-bisphosphate. ATP + D-Fructose 6-phosphate <=> ADP + D-Fructose 1,6-bisphosphate (R00756, EC 2.7.1.11). Catalysed by 6-phosphofructokinase 1: O3O_01055; 6-phosphofructokinase 2: O3O_14265.
* 6-Phospho-D-gluconate <=> 2-Dehydro-3-deoxy-6-phospho-D-gluconate. 6-Phospho-D-gluconate <=> 2-Dehydro-3-deoxy-6-phospho-D-gluconate + H2O (R02036, EC 4.2.1.12). Catalysed by phosphogluconate dehydratase: O3O_14945.
* Oxaloacetate <=> Phosphoenolpyruvate. ATP + Oxaloacetate <=> ADP + Phosphoenolpyruvate + CO2 (R00341, EC 4.1.1.49). Catalysed by phosphoenolpyruvate carboxykinase (ATP): O3O_23595.
* (S)-Malate <=> Pyruvate + CO2. (S)-Malate + NADP+ <=> Pyruvate + CO2 + NADPH + H+ (R00216, EC 1.1.1.40). Catalysed by malate dehydrogenase (oxaloacetate-decarboxylating)(NADP+): O3O_18515.
* Acetaldehyde <=> Acetate. Acetaldehyde + NADP+ + H2O <=> Acetate + NADPH + H+ (R00711, EC 1.2.1.-). Catalysed by aldehyde dehydrogenase: O3O_24765.
* Ethylene glycol <=> Glycolaldehyde. Ethylene glycol + NAD+ <=> Glycolaldehyde + NADH + H+ (R01781, EC 1.1.1.77). Catalysed by lactaldehyde reductase: O3O_20150.
* Glycolaldehyde <=> Glycolate. Glycolaldehyde + NAD+ + H2O <=> Glycolate + NADH + H+ (R01333, EC 1.2.1.21). Catalysed by lactaldehyde dehydrogenase / glycolaldehyde dehydrogenase: O3O_12210.
* Glycolate <=> Glyoxylate. Glycolate + NADP+ <=> Glyoxylate + NADPH + H+ (R00465, EC 1.1.1.79). Catalysed by glyoxylate/hydroxypyruvate/2-ketogluconate reductase: O3O_24580; glyoxylate/hydroxypyruvate reductase: ghrA.
* Glycolate <=> Glyoxylate. Glycolate + Oxygen <=> Glyoxylate + Hydrogen peroxide (R00475, EC 1.1.3.15). Catalysed by glycolate dehydrogenase FAD-linked subunit: O3O_21590; glycolate dehydrogenase FAD-binding subunit: glcE (O3O_21585); glycolate dehydrogenase iron-sulfur subunit: glcF (O3O_21580).
* Glycolate <=> Glyoxylate. Glycolate + Acceptor <=> Glyoxylate + Reduced acceptor (R00476, EC 1.1.99.14). Catalysed by glycolate dehydrogenase FAD-linked subunit: O3O_21590; glycolate dehydrogenase FAD-binding subunit: glcE; glycolate dehydrogenase iron-sulfur subunit: glcF.
* Succinate + 2-Hydroxy-2,4-pentadienoate <=> 2-Hydroxy-6-oxonona-2,4-diene-1,9-dioate. 2-Hydroxy-2,4-pentadienoate + Succinate <=> 2-Hydroxy-6-oxonona-2,4-diene-1,9-dioate + H2O (R02603, EC 3.7.1.14). Catalysed by 2-hydroxy-6-oxonona-2,4-dienedioate hydrolase: O3O_05565.
* (S)-Malate <=> Glyoxylate. (S)-Malate + CoA <=> Acetyl-CoA + H2O + Glyoxylate (R00472, EC 2.3.3.9). Catalysed by malate synthase: O3O_01535, O3O_21570.
* Pyruvate <=> Phosphoenolpyruvate. ATP + Pyruvate <=> ADP + Phosphoenolpyruvate (R00200, EC 2.7.1.40). Catalysed by pyruvate kinase: O3O_13780, O3O_14965.
* Pyruvate <=> Acetyl-CoA. Pyruvate + CoA + NAD+ <=> Acetyl-CoA + CO2 + NADH + H+ (R00209, EC 1.2.1.104). Catalysed by pyruvate dehydrogenase E1 component: aceE (O3O_04390); dihydrolipoyl dehydrogenase: O3O_04400; pyruvate dehydrogenase E2 component (dihydrolipoyllysine-residue acetyltransferase): aceF (O3O_04395).
* Pyruvate <=> Acetyl-CoA. Acetyl-CoA + Formate <=> CoA + Pyruvate (R00212, EC 2.3.1.54). Catalysed by formate C-acetyltransferase: O3O_08455, O3O_22275.

The pathway described above: Microbial metabolism in diverse environments - Escherichia coli O104:H4 2009EL-2071 (EAEC)
KEGG pathway eso01120
Class: Pathway map
